KBase model GCF_000020625.1: Glycerophospholipid metabolism
Organism: Prosthecochloris aestuarii DSM 271
97 reactions and 13 genes.
The model file names no subsystems; reactions are grouped by the subsystem or pathway that their identifiers have in BiGG, VMH, KEGG or MetaCyc, so a group may be only a fragment of its pathway.

1. Lysophospholipase L1 (2-acylglycerophosphoethanolamine, n-C16:1) (periplasm), EC 3.1.1.5
   H2O + 1-Acyl-sn-glycero-3-phosphoethanolamine hexadec-9-enoyl <=> H+ + Glycerophosphoethanolamine + hexadecenoate  (cytosol)
   Genes: PAES_RS07285

2. Lysophospholipase L2 (2-acylglycerophosphoethanolamine, n-C12:0), EC 3.1.1.5
   H2O + 2-Acyl-sn-glycero-3-phosphoethanolamine dodecanoyl <=> H+ + Glycerophosphoethanolamine + ddca  (cytosol)
   Genes: PAES_RS07285

3. Lysophospholipase L1 (2-acylglycerophosphoethanolamine, n-C18:1) (periplasm), EC 3.1.1.5
   H2O + L-2-Lysophosphatidylethanolamine <=> H+ + Glycerophosphoethanolamine + octadecenoate  (cytosol)
   Genes: PAES_RS07285

4. Lysophospholipase L2 (2-acylglycerophosphoethanolamine, n-C16:0), EC 3.1.1.5
   H2O + 2-Acyl-sn-glycero-3-phosphoethanolamine (n-C16:0) <=> H+ + Palmitate + Glycerophosphoethanolamine  (cytosol)
   Genes: PAES_RS07285

5. Lysophospholipase L1 (2-acylglycerophosphotidate, n-C16:0) (periplasm), EC 3.1.1.5
   H2O + 1-hexadecanoyl-sn-glycerol 3-phosphate <=> 2 H+ + Glycerol-3-phosphate + Palmitate  (cytosol)
   Genes: PAES_RS07285

6. Lysophospholipase L2 (2-acylglycerophosphotidate, n-C12:0), EC 3.1.1.5
   H2O + 2-dodecanoyl-sn-glycerol 3-phosphate <=> 2 H+ + Glycerol-3-phosphate + ddca  (cytosol)
   Genes: PAES_RS07285

7. Lysophospholipase L1 (2-acylglycerophosphotidate, n-C12:0) (periplasm), EC 3.1.1.5
   H2O + 1-dodecanoyl-sn-glycerol 3-phosphate <=> H+ + Glycerol-3-phosphate + ddca  (cytosol)
   Genes: PAES_RS07285

8. Lysophospholipase L2 (2-acylglycerophosphotidate, n-C18:1), EC 3.1.1.5
   H2O + 2-octadec-11-enoyl-sn-glycerol 3-phosphate <=> 2 H+ + Glycerol-3-phosphate + octadecenoate  (cytosol)
   Genes: PAES_RS07285

9. Lysophospholipase L1 (2-acylglycerophosphotidate, n-C18:1) (periplasm), EC 3.1.1.5
   H2O + 1-octadec-11-enoyl-sn-glycerol 3-phosphate <=> 2 H+ + Glycerol-3-phosphate + octadecenoate  (cytosol)
   Genes: PAES_RS07285

10. sn-Glycerol-3-phosphate:NADP+ 2-oxidoreductase, EC 1.1.1.94
   NADP + Glycerol-3-phosphate <=> NADPH + H+ + Glycerone-phosphate  (cytosol)
   Genes: PAES_RS10820
   KEGG R00844

11. sn-Glycerol-3-phosphate:NAD+ 2-oxidoreductase, EC 1.1.1.8, 1.1.1.94
   NAD + Glycerol-3-phosphate <=> NADH + H+ + Glycerone-phosphate  (cytosol)
   Genes: PAES_RS10820
   KEGG R00842

12. glycerol-3-phosphate acyltransferase (C18:0), EC 2.3.1.15
   H+ + Glycerol-3-phosphate + Octadecanoyl-ACP => ACP + 1-octadecanoyl-sn-glycerol 3-phosphate  (cytosol)
   Genes: PAES_RS10825 and PAES_RS00895

13. Lysophospholipase L1 (2-acylglycerophosphotidate, n-C18:0) (periplasm), EC 3.1.1.5
   H2O + 1-octadecanoyl-sn-glycerol 3-phosphate <=> H+ + Glycerol-3-phosphate + ocdca  (cytosol)
   Genes: PAES_RS07285

14. Phosphatidylglycerol synthase (n-C16:0), EC 2.7.8.5
   Glycerol-3-phosphate + CDP-1,2-dihexadecanoylglycerol <=> CMP + Phosphatidylglycerophosphate dihexadecanoyl  (cytosol)
   Genes: PAES_RS08435 and PAES_RS02485

15. phosphatidylglycerol phosphate phosphatase (n-C16:0), EC 3.1.3.27
   H2O + Phosphatidylglycerophosphate dihexadecanoyl => Phosphate + H+ + Phosphatidylglycerol dihexadecanoyl  (cytosol)
   Genes: PAES_RS08430

16. Phosphatidylglycerol synthase (n-C18:1), EC 2.7.8.5
   Glycerol-3-phosphate + CDP-1,2-dioctadec-11-enoylglycerol <=> CMP + Phosphatidylglycerophosphate dioctadec-11-enoyl  (cytosol)
   Genes: PAES_RS08435 and PAES_RS02485

17. phosphatidylglycerol phosphate phosphatase (n-C18:1), EC 3.1.3.27
   H2O + Phosphatidylglycerophosphate dioctadec-11-enoyl => Phosphate + H+ + Phosphatidylglycerol dioctadec-11-enoyl  (cytosol)
   Genes: PAES_RS08430

18. Lysophospholipase L2 (2-acylglycerophosphotidate, n-C18:0), EC 3.1.1.5
   H2O + 2-octadecanoyl-sn-glycerol 3-phosphate <=> 2 H+ + Glycerol-3-phosphate + ocdca  (cytosol)
   Genes: PAES_RS07285

19. Lysophospholipase L2 (2-acylglycerophosphotidate, n-C16:1), EC 3.1.1.5
   H2O + 2-hexadec-9-enoyl-sn-glycerol 3-phosphate <=> 2 H+ + Glycerol-3-phosphate + hexadecenoate  (cytosol)
   Genes: PAES_RS07285

20. glycerol-3-phosphate acyltransferase (C12:0), EC 2.3.1.15
   Glycerol-3-phosphate + Dodecanoyl-ACP => ACP + 1-dodecanoyl-sn-glycerol 3-phosphate  (cytosol)
   Genes: PAES_RS10825 and PAES_RS00895

21. 1-tetradecanoyl-sn-glycerol 3-phosphate O-acyltransferase (n-C12:0), EC 2.3.1.51
   H+ + Dodecanoyl-ACP + 1-dodecanoyl-sn-glycerol 3-phosphate => ACP + 1,2-didodecanoyl-sn-glycerol 3-phosphate  (cytosol)
   Genes: PAES_RS01280

22. CDP-diacylglycerol synthetase (n-C12:0), EC 2.7.7.41
   CTP + 1,2-didodecanoyl-sn-glycerol 3-phosphate <=> PPi + H+ + CDP-1,2-didodecanoylglycerol  (cytosol)
   Genes: PAES_RS01810

23. Phosphatidylserine syntase (n-C12:0), EC 2.7.8.8
   L-Serine + CDP-1,2-didodecanoylglycerol => CMP + 2 H+ + phosphatidylserine didodecanoyl  (cytosol)
   Genes: PAES_RS07375

24. Phosphatidylserine decarboxylase (n-C12:0), EC 4.1.1.65
   2 H+ + phosphatidylserine didodecanoyl <=> CO2 + phosphatidylethanolamine didodecanoyl  (cytosol)
   Genes: PAES_RS02685

25. Phosphatidylglycerol synthase (n-C12:0), EC 2.7.8.5
   Glycerol-3-phosphate + CDP-1,2-didodecanoylglycerol <=> CMP + Phosphatidylglycerophosphate didodecanoyl  (cytosol)
   Genes: PAES_RS08435 and PAES_RS02485

26. phosphatidylglycerol phosphate phosphatase (n-C14:0), EC 3.1.3.27
   H2O + Phosphatidylglycerophosphate didodecanoyl => Phosphate + H+ + Phosphatidylglycerol didodecanoyl  (cytosol)
   Genes: PAES_RS08430

27. Phosphatidylglycerol synthase (n-C18:0), EC 2.7.8.5
   Glycerol-3-phosphate + CDP-1,2-dioctadecanoylglycerol <=> CMP + Phosphatidylglycerophosphate dioctadecanoyl  (cytosol)
   Genes: PAES_RS08435 and PAES_RS02485

28. phosphatidylglycerol phosphate phosphatase (n-C18:0), EC 3.1.3.27
   H2O + Phosphatidylglycerophosphate dioctadecanoyl => Phosphate + H+ + Phosphatidylglycerol dioctadecanoyl  (cytosol)
   Genes: PAES_RS08430

29. Lysophospholipase L2 (2-acylglycerophosphotidate, n-C16:0), EC 3.1.1.5
   H2O + 2-hexadecanoyl-sn-glycerol 3-phosphate <=> 2 H+ + Glycerol-3-phosphate + Palmitate  (cytosol)
   Genes: PAES_RS07285

30. glycerol-3-phosphate acyltransferase (C14:0), EC 2.3.1.15
   Glycerol-3-phosphate + Myristoyl-ACP => ACP + 1-tetradecanoyl-sn-glycerol 3-phosphate  (cytosol)
   Genes: PAES_RS10825 and PAES_RS00895

31. 1-tetradecanoyl-sn-glycerol 3-phosphate O-acyltransferase (n-C14:0), EC 2.3.1.51
   H+ + Myristoyl-ACP + 1-tetradecanoyl-sn-glycerol 3-phosphate => ACP + 1,2-ditetradecanoyl-sn-glycerol 3-phosphate  (cytosol)
   Genes: PAES_RS01280

32. CDP-diacylglycerol synthetase (n-C14:0), EC 2.7.7.41
   CTP + 1,2-ditetradecanoyl-sn-glycerol 3-phosphate <=> PPi + H+ + CDP-1,2-ditetradecanoylglycerol  (cytosol)
   Genes: PAES_RS01810

33. Phosphatidylserine syntase (n-C14:0), EC 2.7.8.8
   L-Serine + CDP-1,2-ditetradecanoylglycerol => CMP + 2 H+ + phosphatidylserine ditetradecanoyl  (cytosol)
   Genes: PAES_RS07375

34. Phosphatidylserine decarboxylase (n-C14:0), EC 4.1.1.65
   2 H+ + phosphatidylserine ditetradecanoyl <=> CO2 + phosphatidylethanolamine ditetradecanoyl  (cytosol)
   Genes: PAES_RS02685

35. Phosphatidylglycerol synthase (n-C14:0), EC 2.7.8.5
   Glycerol-3-phosphate + CDP-1,2-ditetradecanoylglycerol <=> CMP + Phosphatidylglycerophosphate ditetradecanoyl  (cytosol)
   Genes: PAES_RS08435 and PAES_RS02485

36. phosphatidylglycerol phosphate phosphatase (n-C14:0), EC 3.1.3.27
   H2O + Phosphatidylglycerophosphate ditetradecanoyl => Phosphate + H+ + Phosphatidylglycerol ditetradecanoyl  (cytosol)
   Genes: PAES_RS08430

37. Lysophospholipase L1 (2-acylglycerophosphotidate, n-C14:0) (periplasm), EC 3.1.1.5
   H2O + 1-tetradecanoyl-sn-glycerol 3-phosphate <=> H+ + Glycerol-3-phosphate + Myristic acid  (cytosol)
   Genes: PAES_RS07285

38. glycerol-3-phosphate acyltransferase (C18:1), EC 2.3.1.15
   2 H+ + Glycerol-3-phosphate + Octadecenoyl-ACP => ACP + 1-octadec-11-enoyl-sn-glycerol 3-phosphate  (cytosol)
   Genes: PAES_RS10825 and PAES_RS00895

39. 1-octadec-7-enoyl-sn-glycerol 3-phosphate O-acyltransferase (n-C18:1), EC 2.3.1.51
   H+ + Octadecenoyl-ACP + 1-octadec-11-enoyl-sn-glycerol 3-phosphate => ACP + 1,2-dioctadec-11-enoyl-sn-glycerol 3-phosphate  (cytosol)
   Genes: PAES_RS01280

40. CDP-diacylglycerol synthetase (n-C18:1), EC 2.7.7.41
   CTP + 1,2-dioctadec-11-enoyl-sn-glycerol 3-phosphate <=> PPi + H+ + CDP-1,2-dioctadec-11-enoylglycerol  (cytosol)
   Genes: PAES_RS01810

41. Phosphatidylserine syntase (n-C18:1), EC 2.7.8.8
   L-Serine + CDP-1,2-dioctadec-11-enoylglycerol => CMP + 2 H+ + phosphatidylserine dioctadec-11-enoyl  (cytosol)
   Genes: PAES_RS07375

42. Phosphatidylserine decarboxylase (n-C18:1), EC 4.1.1.65
   2 H+ + phosphatidylserine dioctadec-11-enoyl <=> CO2 + phosphatidylethanolamine dioctadec-11-enoyl  (cytosol)
   Genes: PAES_RS02685

43. Phosphatidylglycerol synthase (n-C14:1), EC 2.7.8.5
   Glycerol-3-phosphate + CDP-1,2-ditetradec-7-enoylglycerol <=> CMP + Phosphatidylglycerophosphate ditetradec-7-enoyl  (cytosol)
   Genes: PAES_RS08435 and PAES_RS02485

44. phosphatidylglycerol phosphate phosphatase (n-C14:1), EC 3.1.3.27
   H2O + Phosphatidylglycerophosphate ditetradec-7-enoyl => Phosphate + H+ + Phosphatidylglycerol ditetradec-7-enoyl  (cytosol)
   Genes: PAES_RS08430

45. CTP:sn-glycerol-3-phosphate cytidylyltransferase, EC 2.7.7.39
   CTP + Glycerol-3-phosphate <=> PPi + CDPglycerol  (cytosol)
   Genes: PAES_RS02985
   KEGG R00856

46. Lysophospholipase L2 (2-acylglycerophosphotidate, n-C14:0), EC 3.1.1.5
   H2O + 2-tetradecanoyl-sn-glycerol 3-phosphate <=> 2 H+ + Glycerol-3-phosphate + Myristic acid  (cytosol)
   Genes: PAES_RS07285

47. glycerol-3-phosphate acyltransferase (C14:1), EC 2.3.1.15
   2 H+ + Glycerol-3-phosphate + Tetradecenoyl-ACP => ACP + 1-tetradec-7-enoyl-sn-glycerol 3-phosphate  (cytosol)
   Genes: PAES_RS10825 and PAES_RS00895

48. Lysophospholipase L1 (2-acylglycerophosphotidate, n-C14:1) (periplasm), EC 3.1.1.5
   H2O + 1-tetradec-7-enoyl-sn-glycerol 3-phosphate => 2 H+ + Glycerol-3-phosphate + tetradecenoate  (cytosol)
   Genes: PAES_RS07285

49. glycerol-3-phosphate acyltransferase (C16:1), EC 2.3.1.15
   2 H+ + Glycerol-3-phosphate + Hexadecenoyl-ACP => ACP + 1-hexadec-9-enoyl-sn-glycerol 3-phosphate  (cytosol)
   Genes: PAES_RS10825 and PAES_RS00895

50. 1-hexadec-7-enoyl-sn-glycerol 3-phosphate O-acyltransferase (n-C16:1), EC 2.3.1.51
   H+ + Hexadecenoyl-ACP + 1-hexadec-9-enoyl-sn-glycerol 3-phosphate => ACP + 1,2-dihexadec-9-enoyl-sn-glycerol 3-phosphate  (cytosol)
   Genes: PAES_RS01280

51. CDP-diacylglycerol synthetase (n-C16:1), EC 2.7.7.41
   CTP + 1,2-dihexadec-9-enoyl-sn-glycerol 3-phosphate <=> PPi + H+ + CDP-1,2-dihexadec-9-enoylglycerol  (cytosol)
   Genes: PAES_RS01810

52. Phosphatidylserine syntase (n-C16:1), EC 2.7.8.8
   L-Serine + CDP-1,2-dihexadec-9-enoylglycerol => CMP + 2 H+ + phosphatidylserine dihexadec-9-enoyl  (cytosol)
   Genes: PAES_RS07375

53. Phosphatidylserine decarboxylase (n-C16:1), EC 4.1.1.65
   2 H+ + phosphatidylserine dihexadec-9-enoyl <=> CO2 + phosphatidylethanolamine dihexadec-9enoyl  (cytosol)
   Genes: PAES_RS02685

54. Phosphatidylglycerol synthase (n-C16:1), EC 2.7.8.5
   Glycerol-3-phosphate + CDP-1,2-dihexadec-9-enoylglycerol <=> CMP + Phosphatidylglycerophosphate dihexadec-9-enoyl  (cytosol)
   Genes: PAES_RS08435 and PAES_RS02485

55. phosphatidylglycerol phosphate phosphatase (n-C16:1), EC 3.1.3.27
   H2O + Phosphatidylglycerophosphate dihexadec-9-enoyl => Phosphate + H+ + Phosphatidylglycerol dihexadec-9-enoyl  (cytosol)
   Genes: PAES_RS08430

56. Lysophospholipase L1 (2-acylglycerophosphotidate, n-C16:1) (periplasm), EC 3.1.1.5
   H2O + 1-hexadec-9-enoyl-sn-glycerol 3-phosphate <=> 2 H+ + Glycerol-3-phosphate + hexadecenoate  (cytosol)
   Genes: PAES_RS07285

57. glycerol-3-phosphate acyltransferase (C16:0), EC 2.3.1.15
   2 H+ + Glycerol-3-phosphate + Palmitoyl-ACP => ACP + 1-hexadecanoyl-sn-glycerol 3-phosphate  (cytosol)
   Genes: PAES_RS10825 and PAES_RS00895

58. 1-hexadecanoyl-sn-glycerol 3-phosphate O-acyltransferase (n-C16:0), EC 2.3.1.51
   H+ + Palmitoyl-ACP + 1-hexadecanoyl-sn-glycerol 3-phosphate => ACP + 1,2-dihexadecanoyl-sn-glycerol 3-phosphate  (cytosol)
   Genes: PAES_RS01280

59. CDP-diacylglycerol synthetase (n-C16:0), EC 2.7.7.41
   CTP + 1,2-dihexadecanoyl-sn-glycerol 3-phosphate <=> PPi + H+ + CDP-1,2-dihexadecanoylglycerol  (cytosol)
   Genes: PAES_RS01810

60. Phosphatidylserine syntase (n-C16:0), EC 2.7.8.8
   L-Serine + CDP-1,2-dihexadecanoylglycerol => CMP + 2 H+ + phosphatidylserine dihexadecanoyl  (cytosol)
   Genes: PAES_RS07375

61. Phosphatidylserine decarboxylase (n-C16:0), EC 4.1.1.65
   2 H+ + phosphatidylserine dihexadecanoyl <=> CO2 + phosphatidylethanolamine dihexadecanoyl  (cytosol)
   Genes: PAES_RS02685

62. Lysophospholipase L1 (2-acylglycerophosphoglycerol, n-C16:1) (periplasm), EC 3.1.1.5
   H2O + 1-Acyl-sn-glycero-3-phosphoglycerol hexadec-9-enoyl <=> H+ + Glycerophosphoglycerol + hexadecenoate  (cytosol)
   Genes: PAES_RS07285

63. Glycerophosphodiester phosphodiesterase (Glycerophosphoglycerol), EC 3.1.4.46
   H2O + Glycerophosphoglycerol => H+ + Glycerol-3-phosphate + Glycerol  (cytosol)
   Genes: PAES_RS10595

64. Lysophospholipase L2 (2-acylglycerophosphoglycerol, n-C12:0), EC 3.1.1.5
   H2O + 2-Acyl-sn-glycero-3-phosphoglycerol dodecanoyl <=> H+ + ddca + Glycerophosphoglycerol  (cytosol)
   Genes: PAES_RS07285

65. Lysophospholipase L1 (2-acylglycerophosphoethanolamine, n-C12:0) (periplasm), EC 3.1.1.5
   H2O + 1-Acyl-sn-glycero-3-phosphoethanolamine dodecanoyl <=> H+ + Glycerophosphoethanolamine + ddca  (cytosol)
   Genes: PAES_RS07285

66. Lysophospholipase L2 (2-acylglycerophosphoethanolamine, n-C18:1), EC 3.1.1.5
   H2O + 2-Acyl-sn-glycero-3-phosphoethanolamine octadec-11-enoyl <=> H+ + Glycerophosphoethanolamine + octadecenoate  (cytosol)
   Genes: PAES_RS07285

67. Lysophospholipase L2 (2-acylglycerophosphoethanolamine, n-C14:0), EC 3.1.1.5
   H2O + 2-Acyl-sn-glycero-3-phosphoethanolamine tetradecanoyl <=> H+ + Glycerophosphoethanolamine + Myristic acid  (cytosol)
   Genes: PAES_RS07285

68. Lysophospholipase L2 (2-acylglycerophosphoethanolamine, n-C18:0), EC 3.1.1.5
   H2O + 2-Acyl-sn-glycero-3-phosphoethanolamine (n-C18:0) <=> H+ + Glycerophosphoethanolamine + ocdca  (cytosol)
   Genes: PAES_RS07285

69. Lysophospholipase L1 (2-acylglycerophosphoethanolamine, n-C14:0) (periplasm), EC 3.1.1.5
   H2O + 1-Acyl-sn-glycero-3-phosphoethanolamine tetradecanoyl <=> H+ + Glycerophosphoethanolamine + Myristic acid  (cytosol)
   Genes: PAES_RS07285

70. sn-Glycero-3-phosphoethanolamine glycerophosphohydrolase, EC 3.1.4.2, 3.1.4.46
   H2O + Glycerophosphoethanolamine => H+ + Glycerol-3-phosphate + Aminoethanol  (cytosol)
   Genes: PAES_RS10595
   KEGG R01470

71. Lysophospholipase L1 (2-acylglycerophosphoethanolamine, n-C16:0) (periplasm), EC 3.1.1.5
   H2O + 1-Acyl-sn-glycero-3-phosphoethanolamine hexadecanoyl <=> H+ + Palmitate + Glycerophosphoethanolamine  (cytosol)
   Genes: PAES_RS07285

72. Lysophospholipase L1 (2-acylglycerophosphoglycerol, n-C16:0) (periplasm), EC 3.1.1.5
   H2O + 1-Acyl-sn-glycero-3-phosphoglycerol hexadecanoyl <=> H+ + Palmitate + Glycerophosphoglycerol  (cytosol)
   Genes: PAES_RS07285

73. Lysophospholipase L2 (2-acylglycerophosphoglycerol, n-C16:0), EC 3.1.1.5
   H2O + 2-Acyl-sn-glycero-3-phosphoglycerol hexadecanoyl <=> H+ + Palmitate + Glycerophosphoglycerol  (cytosol)
   Genes: PAES_RS07285

74. Lysophospholipase L1 (2-acylglycerophosphoglycerol, n-C18:0) (periplasm), EC 3.1.1.5
   H2O + 1-Acyl-sn-glycero-3-phosphoglycerol octadecanoyl <=> H+ + ocdca + Glycerophosphoglycerol  (cytosol)
   Genes: PAES_RS07285

75. Lysophospholipase L2 (2-acylglycerophosphoglycerol, n-C18:0), EC 3.1.1.5
   H2O + 2-Acyl-sn-glycero-3-phosphoglycerol octadecanoyl <=> H+ + ocdca + Glycerophosphoglycerol  (cytosol)
   Genes: PAES_RS07285

76. Lysophospholipase L1 (2-acylglycerophosphoglycerol, n-C14:1) (periplasm), EC 3.1.1.5
   H2O + 1-Acyl-sn-glycero-3-phosphoglycerol tetradec-7-enoyl <=> H+ + Glycerophosphoglycerol + tetradecenoate  (cytosol)
   Genes: PAES_RS07285

77. Lysophospholipase L2 (2-acylglycerophosphoglycerol, n-C14:0), EC 3.1.1.5
   H2O + 2-Acyl-sn-glycero-3-phosphoglycerol tetradecanoyl <=> H+ + Glycerophosphoglycerol + Myristic acid  (cytosol)
   Genes: PAES_RS07285

78. Lysophospholipase L2 (2-acylglycerophosphoglycerol, n-C18:1), EC 3.1.1.5
   H2O + 2-Acyl-sn-glycero-3-phosphoglycerol octadec-11-enoyl <=> H+ + Glycerophosphoglycerol + octadecenoate  (cytosol)
   Genes: PAES_RS07285

79. Lysophospholipase L1 (2-acylglycerophosphoglycerol, n-C12:0) (periplasm), EC 3.1.1.5
   H2O + 1-Acyl-sn-glycero-3-phosphoglycerol dodecanoyl <=> H+ + ddca + Glycerophosphoglycerol  (cytosol)
   Genes: PAES_RS07285

80. Lysophospholipase L1 (2-acylglycerophosphoglycerol, n-C14:0) (periplasm), EC 3.1.1.5
   H2O + 1-Acyl-sn-glycero-3-phosphoglycerol tetradecanoyl <=> H+ + Glycerophosphoglycerol + Myristic acid  (cytosol)
   Genes: PAES_RS07285

81. Lysophospholipase L1 (2-acylglycerophosphoglycerol, n-C18:1) (periplasm), EC 3.1.1.5
   H2O + 1-Acyl-sn-glycero-3-phosphoglycerol octadec-11-enoyl <=> H+ + Glycerophosphoglycerol + octadecenoate  (cytosol)
   Genes: PAES_RS07285

82. Lysophospholipase L2 (2-acylglycerophosphoglycerol, n-C16:1), EC 3.1.1.5
   H2O + 2-Acyl-sn-glycero-3-phosphoglycerol hexadec-9-enoyl <=> H+ + Glycerophosphoglycerol + hexadecenoate  (cytosol)
   Genes: PAES_RS07285

83. Lysophospholipase L2 (2-acylglycerophosphoethanolamine, n-C16:1), EC 3.1.1.5
   H2O + 2-Acyl-sn-glycero-3-phosphoethanolamine hexadec-9-enoyl <=> H+ + Glycerophosphoethanolamine + hexadecenoate  (cytosol)
   Genes: PAES_RS07285

84. Lysophospholipase L1 (2-acylglycerophosphoethanolamine, n-C14:1) (periplasm), EC 3.1.1.5
   H2O + 1-Acyl-sn-glycero-3-phosphoethanolamine tetradec-7-enoyl <=> H+ + Glycerophosphoethanolamine + tetradecenoate  (cytosol)
   Genes: PAES_RS07285

85. 1-tetradec-7-enoyl-sn-glycerol 3-phosphate O-acyltransferase (n-C14:1), EC 2.3.1.51
   H+ + Tetradecenoyl-ACP + 1-tetradec-7-enoyl-sn-glycerol 3-phosphate => ACP + 1,2-ditetradec-7-enoyl-sn-glycerol 3-phosphate  (cytosol)
   Genes: PAES_RS01280

86. CDP-diacylglycerol synthetase (n-C14:1), EC 2.7.7.41
   CTP + 1,2-ditetradec-7-enoyl-sn-glycerol 3-phosphate <=> PPi + H+ + CDP-1,2-ditetradec-7-enoylglycerol  (cytosol)
   Genes: PAES_RS01810

87. Phosphatidylserine syntase (n-C14:1), EC 2.7.8.8
   L-Serine + CDP-1,2-ditetradec-7-enoylglycerol => CMP + 2 H+ + phosphatidylserine ditetradec-7-enoyl  (cytosol)
   Genes: PAES_RS07375

88. Phosphatidylserine decarboxylase (n-C14:1), EC 4.1.1.65
   2 H+ + phosphatidylserine ditetradec-7-enoyl <=> CO2 + phosphatidylethanolamine ditetradec-7-enoyl  (cytosol)
   Genes: PAES_RS02685

89. 1-octadecanoyl-sn-glycerol 3-phosphate O-acyltransferase (n-C18:0), EC 2.3.1.51
   2 H+ + Octadecanoyl-ACP + 1-octadecanoyl-sn-glycerol 3-phosphate => ACP + 1,2-dioctadecanoyl-sn-glycerol 3-phosphate  (cytosol)
   Genes: PAES_RS01280

90. CDP-diacylglycerol synthetase (n-C18:0), EC 2.7.7.41
   CTP + 1,2-dioctadecanoyl-sn-glycerol 3-phosphate <=> PPi + H+ + CDP-1,2-dioctadecanoylglycerol  (cytosol)
   Genes: PAES_RS01810

91. Phosphatidylserine syntase (n-C18:0), EC 2.7.8.8
   L-Serine + CDP-1,2-dioctadecanoylglycerol => CMP + 2 H+ + phosphatidylserine dioctadecanoyl  (cytosol)
   Genes: PAES_RS07375

92. Phosphatidylserine decarboxylase (n-C18:0), EC 4.1.1.65
   2 H+ + phosphatidylserine dioctadecanoyl <=> CO2 + phosphatidylethanolamine dioctadecanoyl  (cytosol)
   Genes: PAES_RS02685

93. sn-Glycero-3-phosphocholine glycerophosphohydrolase, EC 3.1.4.2, 3.1.4.46
   H2O + Glycerophosphocholine => H+ + Glycerol-3-phosphate + Choline  (cytosol)
   Genes: PAES_RS10595
   KEGG R01030

94. Lysophospholipase L2 (2-acylglycerophosphoglycerol, n-C14:1), EC 3.1.1.5
   H2O + 2-Acyl-sn-glycero-3-phosphoglycerol tetradec-7-enoyl => H+ + Glycerophosphoglycerol + tetradecenoate  (cytosol)
   Genes: PAES_RS07285

95. Lysophospholipase L2 (2-acylglycerophosphoethanolamine, n-C14:1), EC 3.1.1.5
   H2O + 2-Acyl-sn-glycero-3-phosphoethanolamine tetradec-7-enoyl => H+ + Glycerophosphoethanolamine + tetradecenoate  (cytosol)
   Genes: PAES_RS07285

96. Lysophospholipase L1 (2-acylglycerophosphoethanolamine, n-C18:0) (periplasm), EC 3.1.1.5
   H2O + H+ + L-2-Lysophosphatidylethanolamine => Glycerophosphoethanolamine + ocdca  (cytosol)
   Genes: PAES_RS07285

97. Lysophospholipase L2 (2-acylglycerophosphotidate, n-C14:1), EC 3.1.1.5
   H2O + 2-tetradec-7-enoyl-sn-glycerol 3-phosphate => 2 H+ + Glycerol-3-phosphate + tetradecenoate  (cytosol)
   Genes: PAES_RS07285

Genes: PAES_RS07285, PAES_RS01280, PAES_RS01810, PAES_RS07375, PAES_RS10595, PAES_RS02685, PAES_RS08430, PAES_RS10820, PAES_RS10825, PAES_RS00895, PAES_RS08435, PAES_RS02485, PAES_RS02985